Organism: Mus musculus
Category: Metabolic
Propagated by homology from PW033054

## Description
A triglyceride (TG, triacylglycerol, TAG, or triacylglyceride) is an ester derived from glycerol and three fatty acids. Triglycerides are the main constituents of body fat in humans and other animals, as well as vegetable fat. They are also present in the blood to enable the bidirectional transference of adipose fat and blood glucose from the liver, and are a major component of human skin oils. (Wikipedia) De novo biosynthesis of triglycerides is also known as the phosphatidic acid pathway, and it is mainly associated with the liver and adipose tissue. All membrane-localized enzymes are coloured dark green in the image. First, dihydroxyacetone phosphate (or glycerone phosphate) from glycolysis is used by the cytosolic enzyme glycerol-3-phosphate dehydrogenase [NAD(+)] to synthesize sn-glycerol 3-phosphate. Second, the mitochondrial outer membrane enzyme glycerol-3-phosphate acyltransferase esterifies an acyl-group to the sn-1 position of sn-glycerol 3-phosphate to form 1-acyl-sn-glycerol 3-phosphate (lysophosphatidic acid or LPA). The next three steps are localized to the endoplasmic reticulum membrane. The enzyme 1-acyl-sn-glycerol-3-phosphate acyltransferase converts LPA into phosphatidic acid (1,2-diacyl-sn-glycerol 3-phosphate) by esterifying an acyl-group to the sn-2 position of the glycerol backbone. Next, magnesium-dependent phosphatidate phosphatase catalyzes the conversion of phosphatidic acid into diacylglycerol. Last, the enzyme diacylglycerol O-acyltransferase synthesizes triacylglycerol from diacylglycerol and a fatty acyl-CoA.

## Proteins
Glycerol-3-phosphate dehydrogenase [NAD(+)], cytoplasmic (Gpd1, P13707); Glycerol-3-phosphate dehydrogenase [NAD(+)], cytoplasmic (Gpd1, Q5DTS5); Glycerol-3-phosphate acyltransferase; 1-acyl-sn-glycerol-3-phosphate acyltransferase

## Genes in the diagram
Gpam, Agpat1, Lpin1, Dgat1

## Metabolites
Coenzyme A; Decanoyl-CoA; DG(10:0/i-15:0/0:0); Dihydroxyacetone phosphate; Glycerol 3-phosphate; Hydrogen Ion; Isopentadecanoyl-CoA; LysoPA(10:0/0:0); NAD; NADH; PA(10:0/i-15:0); Phosphate; Stearoyl-CoA; TG(10:0/i-15:0/18:0); Water

## Reactions among these elements
1. Dihydroxyacetone phosphate + NADH => Glycerol 3-phosphate + NAD; catalysed by Glycerol-3-phosphate dehydrogenase [NAD(+)], cytoplasmic (Gpd1)
2. Decanoyl-CoA + Glycerol 3-phosphate => Coenzyme A + LysoPA(10:0/0:0); catalysed by Glycerol-3-phosphate acyltransferase (Gpam), glycerol-3-phosphate acyltransferase
3. LysoPA(10:0/0:0) + Isopentadecanoyl-CoA => Coenzyme A + PA(10:0/i-15:0); catalysed by 1-Acyl-sn-glycerol-3-phosphate acyltransferase (Agpat2)
4. PA(10:0/i-15:0) + Water => DG(10:0/i-15:0/0:0) + Phosphate; catalysed by Phosphatidate phosphatase (Lpin1)
5. DG(10:0/i-15:0/0:0) + Stearoyl-CoA => TG(10:0/i-15:0/18:0) + Coenzyme A; catalysed by Diacylglycerol O-acyltransferase

Pathway: De Novo Triacylglycerol Biosynthesis TG(10:0/i-15:0/18:0) (PW141383)